One subsystem of Halomonas_M9 (EnuhBlaise/Halomonas-elongata-Genome-Scale-Model), a genome-scale metabolic model of an organism or community that the file does not name: 16 reactions and 13 genes.
The model file names no subsystems; reactions are grouped by the subsystem or pathway that their identifiers have in BiGG, VMH, KEGG or MetaCyc, so a group may be only a fragment of its pathway.

1. Lysine oxygenase, EC 1.13.12.2
   L-Lysine + O2 -> CO2 + H+ + H2O + 5-Aminopentanamide  (cytosol)
   Genes: fig_6666666_879901_peg_1111

2. APENTAMAH, EC 3.5.1.30
   H2O + 5-Aminopentanamide -> 5-Aminopentanoate + Ammonia  (cytosol)
   Genes: fig_6666666_879901_peg_1192

3. 5-aminopentanoate:2-oxoglutarate aminotransferase, EC 2.6.1.48
   2-Oxoglutarate + 5-Aminopentanoate <-> L-Glutamate + 5-Oxopentanoate  (cytosol)
   Genes: fig_6666666_879901_peg_3566

4. 2 aminoadipate transaminase, EC 2.6.1.39
   L-Glutamate + 2 Oxoadipate <-> 2-Oxoglutarate + L 2 Aminoadipate  (cytosol)

5. D Lysine2 oxoglutarate aminotransferase
   2-Oxoglutarate + D-Lysine <-> D-Glutamate + 6-Amino-2-oxohexanoate  (cytosol)

6. PPD2CSPp spontaneous cyclization reaction
   6-Amino-2-oxohexanoate <-> H2O + Delta1-Piperideine-2-carboxylate  (cytosol)

7. L PipecolateNADP 2 oxidoreductase, EC 1.5.1.21
   H+ + NADPH + Delta1-Piperideine-2-carboxylate -> NADP+ + L-Pipecolate  (cytosol)
   Genes: fig_6666666_879901_peg_491

8. L Pipecolateoxygen 1 6 oxidoreductase, EC 1.5.3.7
   O2 + L-Pipecolate -> H+ + Hydrogen peroxide + 2,3,4,5-Tetrahydropyridine-2-carboxylate  (cytosol)
   Genes: fig_6666666_879901_peg_4073

9. AAPSAS, EC 1.2.1.31, 1.4.1.18
   H+ + H2O + 2,3,4,5-Tetrahydropyridine-2-carboxylate <-> L 2 Aminoadipate 6 semialdehyde  (cytosol)

10. L-aminoadipate-semialdehyde dehydrogenase (NADH), EC 1.2.1.31
   H2O + NAD+ + L 2 Aminoadipate 6 semialdehyde -> 2 H+ + NADH + L 2 Aminoadipate  (cytosol)
   Genes: fig_6666666_879901_peg_4076

11. Glutarate-semialdehyde:NAD+ oxidoreductase, EC 1.2.1.20
   H2O + NAD+ + 5-Oxopentanoate -> 2 H+ + NADH + Glutarate  (cytosol)
   Genes: fig_6666666_879901_peg_1224 or fig_6666666_879901_peg_2329 or fig_6666666_879901_peg_464

12. Glutaryl-CoA synthetase, EC 6.2.1.6
   ATP + CoA + Glutarate -> ADP + Phosphate + Glutaryl-CoA  (cytosol)
   Genes: fig_6666666_879901_peg_3525

13. Glutaryl-CoA dehydrogenase (citosol), EC 1.3.99.7
   FAD + H+ + Glutaryl-CoA -> Crotonoyl-CoA + CO2 + FADH2  (cytosol)
   Genes: fig_6666666_879901_peg_400

14. Lysine racemase, EC 5.1.1.9
   L-Lysine <-> D-Lysine  (cytosol)

15. 2 Oxoadipatelipoamde 2 oxidoreductase decarboxylating and acceptor succinylating, EC 1.2.4.2
   H+ + 2 Oxoadipate + Lipoamide -> CO2 + S-Glutaryldihydrolipoamide  (cytosol)
   Genes: fig_6666666_879901_peg_3522

16. Glutaryl CoAdihydrolipoamide S succinyltransferase, EC 2.3.1.61
   CoA + S-Glutaryldihydrolipoamide -> Dihydrolipoamide + Glutaryl-CoA  (cytosol)
   Genes: fig_6666666_879901_peg_3521

Genes: fig_6666666_879901_peg_491, fig_6666666_879901_peg_4076, fig_6666666_879901_peg_1192, fig_6666666_879901_peg_3566, fig_6666666_879901_peg_3525, fig_6666666_879901_peg_3521, fig_6666666_879901_peg_400, fig_6666666_879901_peg_4073, fig_6666666_879901_peg_1111, fig_6666666_879901_peg_3522, fig_6666666_879901_peg_1224, fig_6666666_879901_peg_2329, fig_6666666_879901_peg_464

Subsystem: Lysine metabolism